Pyruvate metabolism in an organism or community that the file does not name
Subsystem of YT_bin_21_pep (JianfengLiu1/Biohydrogen_GEMs_iMeta), a genome-scale metabolic model of an organism or community that the file does not name. It holds 5 reactions and 6 genes.
The model file names no subsystems; reactions are grouped by the subsystem or pathway that their identifiers have in BiGG, VMH, KEGG or MetaCyc, so a group may be only a fragment of its pathway.

1. Acetate kinase (ACKr), EC 2.7.2.1, 2.7.2.15
   Acetate + ATP ⇌ Acetyl phosphate + ADP  (cytosol)
   Genes: YT_bin_21_GM000454

2. Phosphotransacetylase (PTAr), EC 2.3.1.8
   Acetyl-CoA + Phosphate ⇌ Acetyl phosphate + CoA  (cytosol)
   Genes: YT_bin_21_GM000313 or YT_bin_21_GM000637

3. Sodium transport out via ABC system (NAabcO), EC 3.6.3.15, 3.6.3.7
   ATP [cytosol] + H2O [cytosol] + Sodium [cytosol] → ADP [cytosol] + H+ [cytosol] + Sodium [extracellular space] + Phosphate [cytosol]
   Genes: YT_bin_21_GM000820 and YT_bin_21_GM000821

4. Oxaloacetate decarboxylase (OAADC), EC 1.1.1.38, 1.1.1.40, 4.1.1.3
   H+ + Oxaloacetate → CO2 + Pyruvate  (cytosol)
   Genes: YT_bin_21_GM001149

5. Oxaloacetate decarboxylase sodium pump (OAADCS)
   H+ [cytosol] + 2 Sodium [cytosol] + Oxaloacetate [cytosol] → CO2 [cytosol] + 2 Sodium [periplasm] + Pyruvate [cytosol]
   Genes: YT_bin_21_GM001149

Genes: YT_bin_21_GM000454, YT_bin_21_GM000820, YT_bin_21_GM000821, YT_bin_21_GM001149, YT_bin_21_GM000313, YT_bin_21_GM000637